A KEGG organism pathway
Organism: Mycobacterium canettii CIPT 140070008 (Prokaryotes > Bacteria > Actinomycetota > Mycobacterium)
Derived from the reference map by orthology, which does not show that the pathway is active here.

Genes
BN43_20287: Conserved lipoprotein of unknown function, LpqR [K08641; EC 3.4.13.22]
ddlA (BN43_40689): D-alanine-D-alanine ligase A [K01921; EC 6.3.2.4]
alr (BN43_70077): Alanine racemase Alr [K01775; EC 5.1.1.1]
murF (BN43_31381): UDP-N-acetylmuramoyl-tripeptide:D-alanyl-D-alanine ligase [K01929; EC 6.3.2.10]
murX (BN43_31380): Putative phospho-N-acetylmuramoyl-pentappeptidetransferase MurX [K01000; EC 2.7.8.13]
murG (BN43_31376): Putative UPD-N-acetylglucosamine-N-acetylmuramyl-(pentapeptide) pyrophosphoryl-undecaprenol-N-acetylglucosamine transferase MurG [K02563; EC 2.4.1.227]

This pathway is Vancomycin resistance - Mycobacterium canettii CIPT 140070008.
KEGG pathway mcv01502
Class: Human Diseases > Drug resistance: antimicrobial
